Model Exported from COBRA Toolbox (hongzhonglu/yeast_GEM_multi_omics_analysis): Transport [erm, er]
Organism: Saccharomyces cerevisiae S288C
5 reactions and 1 gene.

- lignoceric acid (s_2869) ⇌ lignoceric acid (s_1085) in the cytoplasm. lignoceric acid transport, ER membrane-ER, no gene assigned.
- cerotic acid (s_2870) ⇌ cerotic acid (s_0507) in the cytoplasm. cerotic acid transport, ER membrane-ER, no gene assigned.
- ergosterol (s_0667) ⇌ ergosterol (s_3441) in the cytoplasm. ergosterol transport, ER-ER membrane, no gene assigned.
- phosphate (s_1323) → phosphate (s_2966) in the cytoplasm. phosphate transport, ER-ER membrane, no gene assigned.
- cholesterol (s_3787) ⇌ cholesterol (s_3788) in the cytoplasm. Probable ATP-dependent permease, encoded by ADP1 [YCR011C]. added after new annotation (PR #142)